Organism: Homo sapiens
Category: Metabolic

## Summary
A triglyceride (TG, triacylglycerol, TAG, or triacylglyceride) is an ester derived from glycerol and three fatty acids. Triglycerides are the main constituents of body fat in humans and other animals, as well as vegetable fat. They are also present in the blood to enable the bidirectional transference of adipose fat and blood glucose from the liver, and are a major component of human skin oils. (Wikipedia) De novo biosynthesis of triglycerides is also known as the phosphatidic acid pathway, and it is mainly associated with the liver and adipose tissue. All membrane-localized enzymes are coloured dark green in the image. First, dihydroxyacetone phosphate (or glycerone phosphate) from glycolysis is used by the cytosolic enzyme glycerol-3-phosphate dehydrogenase [NAD(+)] to synthesize sn-glycerol 3-phosphate. Second, the mitochondrial outer membrane enzyme glycerol-3-phosphate acyltransferase esterifies an acyl-group to the sn-1 position of sn-glycerol 3-phosphate to form 1-acyl-sn-glycerol 3-phosphate (lysophosphatidic acid or LPA). The next three steps are localized to the endoplasmic reticulum membrane. The enzyme 1-acyl-sn-glycerol-3-phosphate acyltransferase converts LPA into phosphatidic acid (1,2-diacyl-sn-glycerol 3-phosphate) by esterifying an acyl-group to the sn-2 position of the glycerol backbone. Next, magnesium-dependent phosphatidate phosphatase catalyzes the conversion of phosphatidic acid into diacylglycerol. Last, the enzyme diacylglycerol O-acyltransferase synthesizes triacylglycerol from diacylglycerol and a fatty acyl-CoA.

## Proteins
Glycerol-3-phosphate acyltransferase 1, mitochondrial (GPAM, Q9HCL2); Glycerol-3-phosphate dehydrogenase [NAD(+)], cytoplasmic (GPD1, P21695); 1-acyl-sn-glycerol-3-phosphate acyltransferase alpha (AGPAT1, Q99943); Diacylglycerol O-acyltransferase 1 (DGAT1, O75907); Phosphatidate phosphatase LPIN1 (LPIN1, Q14693)

## Metabolites
Coenzyme A; DG(20:0/i-19:0/0:0); Dihydroxyacetone phosphate; Eicosanoyl-CoA; Glycerol 3-phosphate; Hydrogen Ion; Isononadecanoyl-CoA; LPA(20:0/0:0); NAD; NADH; PA(20:0/i-19:0); Phosphate; TG(20:0/i-19:0/i-19:0); Water

## Steps
1. NADH + Dihydroxyacetone phosphate + Hydrogen Ion => NAD + Glycerol 3-phosphate; enzyme: Glycerol-3-phosphate dehydrogenase [NAD(+)], cytoplasmic (GPD1)
2. Eicosanoyl-CoA + Glycerol 3-phosphate => Coenzyme A + LPA(20:0/0:0); enzyme: Glycerol-3-phosphate acyltransferase 1, mitochondrial (GPAM)
3. LPA(20:0/0:0) + Isononadecanoyl-CoA => Coenzyme A + PA(20:0/i-19:0); enzyme: 1-acyl-sn-glycerol-3-phosphate acyltransferase alpha (AGPAT1)
4. PA(20:0/i-19:0) + Water => Phosphate + DG(20:0/i-19:0/0:0); enzyme: Phosphatidate phosphatase LPIN1 (LPIN1)
5. Isononadecanoyl-CoA + DG(20:0/i-19:0/0:0) => Coenzyme A + TG(20:0/i-19:0/i-19:0); enzyme: Diacylglycerol O-acyltransferase 1 (DGAT1)

## Linked pathways
Glycolysis via Dihydroxyacetone phosphate

## References
PMID 18238778, PMID 21873652, PMID 16214399, PMID 8944226, PMID 24549054, PMID 7772607, PMID 14702039, PMID 17974005

Pathway: De Novo Triacylglycerol Biosynthesis TG(20:0/i-19:0/i-19:0) (SMP0034297, PW035199)